# Biosynthesis of secondary metabolites - Geminocystis sp. NIES-3708 (part 1 of 3)
KEGG pathway gee01110
Organism: Geminocystis sp. NIES-3708 (Prokaryotes > Bacteria > Cyanobacteriota > Geminocystis)
Derived from the reference map by orthology, which does not show that the pathway is active here.
Class: Pathway map

[Lycopene biosynthesis, geranylgeranyl-PP => lycopene (module M00097, complete in this genome)]
1. Geranylgeranyl diphosphate <=> Prephytoene diphosphate. 2 Geranylgeranyl diphosphate <=> Diphosphate + Prephytoene diphosphate (R02065, EC 2.5.1.32). Catalysed by 15-cis-phytoene synthase: GM3708_3218.
2. Prephytoene diphosphate <=> 15-cis-Phytoene. Prephytoene diphosphate <=> Diphosphate + 15-cis-Phytoene (R04218, EC 2.5.1.32). Catalysed by 15-cis-phytoene synthase: GM3708_3218.
3. 15-cis-Phytoene <=> 15,9'-dicis-Phytofluene. 15-cis-Phytoene + Plastoquinone <=> 15,9'-dicis-Phytofluene + Plastoquinol (R09653, EC 1.3.5.5). Catalysed by 15-cis-phytoene desaturase: GM3708_3217.
4. 15,9'-dicis-Phytofluene <=> 9,15,9'-tricis-zeta-Carotene. 15,9'-dicis-Phytofluene + Plastoquinone <=> 9,15,9'-tricis-zeta-Carotene + Plastoquinol (R09654, EC 1.3.5.5). Catalysed by 15-cis-phytoene desaturase: GM3708_3217.
5. 9,15,9'-tricis-zeta-Carotene <=> 9,9'-dicis-zeta-Carotene (R09655, EC 5.2.1.12). Catalysed by zeta-carotene isomerase: GM3708_2770.
6. 9,9'-dicis-zeta-Carotene <=> 7,9,9'-tricis-Neurosporene. 9,9'-dicis-zeta-Carotene + Quinone <=> 7,9,9'-tricis-Neurosporene + Hydroquinone (R09656, EC 1.3.5.6). Catalysed by zeta-carotene desaturase: GM3708_3458.
7. 7,9,9'-tricis-Neurosporene <=> 7,9,7',9'-tetracis-Lycopene. 7,9,9'-tricis-Neurosporene + Quinone <=> 7,9,7',9'-tetracis-Lycopene + Hydroquinone (R09658, EC 1.3.5.6). Catalysed by zeta-carotene desaturase: GM3708_3458.
8. 7,9,7',9'-tetracis-Lycopene <=> Lycopene (R07512, EC 5.2.1.13). Catalysed by prolycopene isomerase: GM3708_1883.
9. From the product of step 2: 15-cis-Phytoene <=> all-trans-Phytofluene. Reaction R09692. No gene is listed for this step.
10. all-trans-Phytofluene <=> all-trans-zeta-Carotene. all-trans-Phytofluene + Acceptor <=> all-trans-zeta-Carotene + Reduced acceptor (R04787, EC 1.3.5.5). Catalysed by 15-cis-phytoene desaturase: GM3708_3217.
11. all-trans-zeta-Carotene <=> all-trans-Neurosporene. all-trans-zeta-Carotene + Reduced acceptor + Oxygen <=> all-trans-Neurosporene + 2 H2O + Acceptor (R04798, EC 1.3.5.6). Catalysed by zeta-carotene desaturase: GM3708_3458.
12. all-trans-Neurosporene <=> Lycopene. all-trans-Neurosporene + Reduced acceptor + Oxygen <=> Lycopene + Acceptor + 2 H2O (R04800, EC 1.3.5.6). Catalysed by zeta-carotene desaturase: GM3708_3458.

[Valine/isoleucine biosynthesis, pyruvate => valine / 2-oxobutanoate => isoleucine (module M00019, complete in this genome)]
1. Pyruvate <=> (S)-2-Acetolactate. (S)-2-Acetolactate + CO2 <=> 2 Pyruvate (R00226, EC 2.2.1.6). Catalysed by acetolactate synthase I/II/III large subunit: GM3708_1505, GM3708_3265; acetolactate synthase I/III small subunit: GM3708_3415.
2. (S)-2-Acetolactate <=> 3-Hydroxy-3-methyl-2-oxobutanoic acid (R05071, EC 1.1.1.86). Catalysed by ketol-acid reductoisomerase: GM3708_378.
3. 3-Hydroxy-3-methyl-2-oxobutanoic acid <=> (R)-2,3-Dihydroxy-3-methylbutanoate. (R)-2,3-Dihydroxy-3-methylbutanoate + NADP+ <=> 3-Hydroxy-3-methyl-2-oxobutanoic acid + NADPH + H+ (R04440, EC 1.1.1.86). Catalysed by ketol-acid reductoisomerase: GM3708_378.
* Alternative to steps 2-3: (S)-2-Acetolactate => (R)-2,3-Dihydroxy-3-methylbutanoate. (R)-2,3-Dihydroxy-3-methylbutanoate + NADP+ <=> (S)-2-Acetolactate + NADPH + H+ (R04439, EC 1.1.1.86). Catalysed by ketol-acid reductoisomerase: GM3708_378.
4. (R)-2,3-Dihydroxy-3-methylbutanoate <=> 3-Methyl-2-oxobutanoic acid. (R)-2,3-Dihydroxy-3-methylbutanoate <=> 3-Methyl-2-oxobutanoic acid + H2O (R04441, EC 4.2.1.9). Catalysed by dihydroxy-acid dehydratase: GM3708_687.
5. 3-Methyl-2-oxobutanoic acid <=> L-Valine. L-Valine + 2-Oxoglutarate <=> 3-Methyl-2-oxobutanoic acid + L-Glutamate (R01214, EC 2.6.1.42). Catalysed by branched-chain amino acid aminotransferase: GM3708_397.
6. New starting compound: 2-Oxobutanoate <=> (S)-2-Aceto-2-hydroxybutanoate. Pyruvate + 2-Oxobutanoate <=> (S)-2-Aceto-2-hydroxybutanoate + CO2 (R08648, EC 2.2.1.6). Catalysed by acetolactate synthase I/II/III large subunit: GM3708_1505, GM3708_3265; acetolactate synthase I/III small subunit: GM3708_3415.
7. (S)-2-Aceto-2-hydroxybutanoate <=> (R)-3-Hydroxy-3-methyl-2-oxopentanoate (R05069, EC 1.1.1.86). Catalysed by ketol-acid reductoisomerase: GM3708_378.
8. (R)-3-Hydroxy-3-methyl-2-oxopentanoate <=> (R)-2,3-Dihydroxy-3-methylpentanoate. (R)-2,3-Dihydroxy-3-methylpentanoate + NADP+ <=> (R)-3-Hydroxy-3-methyl-2-oxopentanoate + NADPH + H+ (R05068, EC 1.1.1.86). Catalysed by ketol-acid reductoisomerase: GM3708_378.
9. (R)-2,3-Dihydroxy-3-methylpentanoate <=> (S)-3-Methyl-2-oxopentanoic acid. (R)-2,3-Dihydroxy-3-methylpentanoate <=> (S)-3-Methyl-2-oxopentanoic acid + H2O (R05070, EC 4.2.1.9). Catalysed by dihydroxy-acid dehydratase: GM3708_687.
10. (S)-3-Methyl-2-oxopentanoic acid <=> L-Isoleucine. L-Isoleucine + 2-Oxoglutarate <=> (S)-3-Methyl-2-oxopentanoic acid + L-Glutamate (R02199, EC 2.6.1.42). Catalysed by branched-chain amino acid aminotransferase: GM3708_397.

[Heme biosynthesis, plants and bacteria, glutamate => heme (module M00121, complete in this genome)]
1. L-Glutamate <=> L-Glutamyl-tRNA(Glu). tRNA(Glu) + L-Glutamate + ATP <=> L-Glutamyl-tRNA(Glu) + Diphosphate + AMP (R05578, EC 6.1.1.17). Catalysed by glutamyl-tRNA synthetase: GM3708_2370.
2. L-Glutamyl-tRNA(Glu) <=> (S)-4-Amino-5-oxopentanoate. L-Glutamyl-tRNA(Glu) + NADPH + H+ <=> (S)-4-Amino-5-oxopentanoate + tRNA(Glu) + NADP+ (R04109, EC 1.2.1.70). Catalysed by glutamyl-tRNA reductase: GM3708_630.
3. (S)-4-Amino-5-oxopentanoate <=> 5-Aminolevulinate. 5-Aminolevulinate <=> (S)-4-Amino-5-oxopentanoate (R02272, EC 5.4.3.8). Catalysed by glutamate-1-semialdehyde 2,1-aminomutase: GM3708_2696.
4. 5-Aminolevulinate <=> Porphobilinogen. 2 5-Aminolevulinate <=> Porphobilinogen + 2 H2O (R00036, EC 4.2.1.24). Catalysed by porphobilinogen synthase: GM3708_2409, GM3708_2964.
5. Porphobilinogen <=> Hydroxymethylbilane. 4 Porphobilinogen + H2O <=> Hydroxymethylbilane + 4 Ammonia (R00084, EC 2.5.1.61). Catalysed by hydroxymethylbilane synthase: GM3708_712.
6. Hydroxymethylbilane <=> Uroporphyrinogen III. Hydroxymethylbilane <=> Uroporphyrinogen III + H2O (R03165, EC 4.2.1.75). Catalysed by uroporphyrinogen-III synthase: GM3708_1284.
7. Uroporphyrinogen III <=> Coproporphyrinogen III. Uroporphyrinogen III <=> Coproporphyrinogen III + 4 CO2 (R03197, EC 4.1.1.37). Catalysed by uroporphyrinogen decarboxylase: GM3708_900.
8. Coproporphyrinogen III <=> Protoporphyrinogen IX. Coproporphyrinogen III + Oxygen <=> Protoporphyrinogen IX + 2 CO2 + 2 H2O (R03220, EC 1.3.3.3). Catalysed by coproporphyrinogen III oxidase: GM3708_2278, GM3708_776.
9. Protoporphyrinogen IX => Protoporphyrin. Protoporphyrinogen IX + 3 Acceptor <=> Protoporphyrin + 3 Reduced acceptor (R12605, EC 1.3.99.-). Catalysed by protoporphyrinogen IX oxidase: GM3708_830.
10. Protoporphyrin <=> Heme. Protoporphyrin + Fe2+ <=> Heme + 2 H+ (R00310, EC 4.98.1.1). Catalysed by protoporphyrin/coproporphyrin ferrochelatase: GM3708_178, GM3708_1895.

[C5 isoprenoid biosynthesis, non-mevalonate pathway (module M00096, complete in this genome)]
1. D-Glyceraldehyde 3-phosphate + Pyruvate <=> 1-Deoxy-D-xylulose 5-phosphate. Pyruvate + D-Glyceraldehyde 3-phosphate <=> 1-Deoxy-D-xylulose 5-phosphate + CO2 (R05636, EC 2.2.1.7). Catalysed by 1-deoxy-D-xylulose-5-phosphate synthase: GM3708_1149.
2. 1-Deoxy-D-xylulose 5-phosphate <=> 2-C-Methyl-D-erythritol 4-phosphate. 2-C-Methyl-D-erythritol 4-phosphate + NADP+ <=> 1-Deoxy-D-xylulose 5-phosphate + NADPH + H+ (R05688, EC 1.1.1.267). Catalysed by 1-deoxy-D-xylulose-5-phosphate reductoisomerase: GM3708_553.
3. 2-C-Methyl-D-erythritol 4-phosphate <=> 4-(Cytidine 5'-diphospho)-2-C-methyl-D-erythritol. 2-C-Methyl-D-erythritol 4-phosphate + CTP <=> 4-(Cytidine 5'-diphospho)-2-C-methyl-D-erythritol + Diphosphate (R05633, EC 2.7.7.60). Catalysed by 2-C-methyl-D-erythritol 4-phosphate cytidylyltransferase: GM3708_997.
4. 4-(Cytidine 5'-diphospho)-2-C-methyl-D-erythritol <=> 2-Phospho-4-(cytidine 5'-diphospho)-2-C-methyl-D-erythritol. 4-(Cytidine 5'-diphospho)-2-C-methyl-D-erythritol + ATP <=> 2-Phospho-4-(cytidine 5'-diphospho)-2-C-methyl-D-erythritol + ADP (R05634, EC 2.7.1.148). Catalysed by 4-diphosphocytidyl-2-C-methyl-D-erythritol kinase: GM3708_3474.
5. 2-Phospho-4-(cytidine 5'-diphospho)-2-C-methyl-D-erythritol <=> 2-C-Methyl-D-erythritol 2,4-cyclodiphosphate. 2-Phospho-4-(cytidine 5'-diphospho)-2-C-methyl-D-erythritol <=> 2-C-Methyl-D-erythritol 2,4-cyclodiphosphate + CMP (R05637, EC 4.6.1.12). Catalysed by 2-C-methyl-D-erythritol 2,4-cyclodiphosphate synthase: GM3708_1805.
6. 2-C-Methyl-D-erythritol 2,4-cyclodiphosphate <=> 1-Hydroxy-2-methyl-2-butenyl 4-diphosphate. 2-C-Methyl-D-erythritol 2,4-cyclodiphosphate + 2 Reduced ferredoxin <=> 1-Hydroxy-2-methyl-2-butenyl 4-diphosphate + H2O + 2 Oxidized ferredoxin (R08689, EC 1.17.7.1). Catalysed by (E)-4-hydroxy-3-methylbut-2-enyl-diphosphate synthase: GM3708_2260. Alternatively: 1-Hydroxy-2-methyl-2-butenyl 4-diphosphate + H2O + Oxidized flavodoxin <=> 2-C-Methyl-D-erythritol 2,4-cyclodiphosphate + Reduced flavodoxin (R10859, EC 1.17.7.3). Catalysed by (E)-4-hydroxy-3-methylbut-2-enyl-diphosphate synthase: GM3708_2260.
7. 1-Hydroxy-2-methyl-2-butenyl 4-diphosphate <=> Isopentenyl diphosphate. 1-Hydroxy-2-methyl-2-butenyl 4-diphosphate + 2 Reduced ferredoxin + 2 H+ <=> Isopentenyl diphosphate + 2 Oxidized ferredoxin + H2O (R05884, EC 1.17.7.4). Catalysed by 4-hydroxy-3-methylbut-2-en-1-yl diphosphate reductase: GM3708_560.
8. Isopentenyl diphosphate <=> Dimethylallyl diphosphate (R01123, EC 5.3.3.2). Catalysed by isopentenyl-diphosphate Delta-isomerase: GM3708_3093.

[Lysine biosynthesis, DAP aminotransferase pathway, aspartate => lysine (module M00527, complete in this genome)]
1. L-Aspartate <=> 4-Phospho-L-aspartate. ATP + L-Aspartate <=> ADP + 4-Phospho-L-aspartate (R00480, EC 2.7.2.4). Catalysed by aspartate kinase: GM3708_2799.
2. 4-Phospho-L-aspartate <=> L-Aspartate 4-semialdehyde. L-Aspartate 4-semialdehyde + Orthophosphate + NADP+ <=> 4-Phospho-L-aspartate + NADPH + H+ (R02291, EC 1.2.1.11). Catalysed by aspartate-semialdehyde dehydrogenase: GM3708_878.
3. L-Aspartate 4-semialdehyde <=> (2S,4S)-4-Hydroxy-2,3,4,5-tetrahydrodipicolinate. L-Aspartate 4-semialdehyde + Pyruvate <=> (2S,4S)-4-Hydroxy-2,3,4,5-tetrahydrodipicolinate + H2O (R10147, EC 4.3.3.7). Catalysed by 4-hydroxy-tetrahydrodipicolinate synthase: GM3708_877.
4. (2S,4S)-4-Hydroxy-2,3,4,5-tetrahydrodipicolinate <=> 2,3,4,5-Tetrahydrodipicolinate. 2,3,4,5-Tetrahydrodipicolinate + NAD+ + H2O <=> (2S,4S)-4-Hydroxy-2,3,4,5-tetrahydrodipicolinate + NADH + H+ (R04198, EC 1.17.1.8). Catalysed by 4-hydroxy-tetrahydrodipicolinate reductase: GM3708_2913. Alternatively: 2,3,4,5-Tetrahydrodipicolinate + NADP+ + H2O <=> (2S,4S)-4-Hydroxy-2,3,4,5-tetrahydrodipicolinate + NADPH + H+ (R04199, EC 1.17.1.8). Catalysed by 4-hydroxy-tetrahydrodipicolinate reductase: GM3708_2913.
5. 2,3,4,5-Tetrahydrodipicolinate <=> LL-2,6-Diaminoheptanedioate. LL-2,6-Diaminoheptanedioate + 2-Oxoglutarate <=> 2,3,4,5-Tetrahydrodipicolinate + L-Glutamate + H2O (R07613, EC 2.6.1.83). Catalysed by LL-diaminopimelate aminotransferase: GM3708_1975, GM3708_2658.
6. LL-2,6-Diaminoheptanedioate <=> meso-2,6-Diaminoheptanedioate (R02735, EC 5.1.1.7). Catalysed by diaminopimelate epimerase: GM3708_668.
7. meso-2,6-Diaminoheptanedioate <=> L-Lysine. meso-2,6-Diaminoheptanedioate <=> L-Lysine + CO2 (R00451, EC 4.1.1.20). Catalysed by diaminopimelate decarboxylase: GM3708_2121.

[Tryptophan biosynthesis, chorismate => tryptophan (module M00023, complete in this genome)]
1. Chorismate <=> Anthranilate. Chorismate + Ammonia <=> Anthranilate + Pyruvate + H2O (R00985, EC 4.1.3.27). Catalysed by anthranilate synthase component I: GM3708_1236; anthranilate synthase component II: GM3708_2112. Alternatively: Chorismate + L-Glutamine <=> Anthranilate + Pyruvate + L-Glutamate (R00986, EC 4.1.3.27). Catalysed by anthranilate synthase component I: GM3708_1236; anthranilate synthase component II: GM3708_2112.
2. Anthranilate <=> N-(5-Phospho-D-ribosyl)anthranilate. N-(5-Phospho-D-ribosyl)anthranilate + Diphosphate <=> Anthranilate + 5-Phospho-alpha-D-ribose 1-diphosphate (R01073, EC 2.4.2.18). Catalysed by anthranilate phosphoribosyltransferase: GM3708_856.
3. N-(5-Phospho-D-ribosyl)anthranilate <=> 1-(2-Carboxyphenylamino)-1-deoxy-D-ribulose 5-phosphate (R03509, EC 5.3.1.24). Catalysed by phosphoribosylanthranilate isomerase: GM3708_2833.
4. 1-(2-Carboxyphenylamino)-1-deoxy-D-ribulose 5-phosphate <=> Indoleglycerol phosphate. 1-(2-Carboxyphenylamino)-1-deoxy-D-ribulose 5-phosphate <=> Indoleglycerol phosphate + CO2 + H2O (R03508, EC 4.1.1.48). Catalysed by indole-3-glycerol phosphate synthase: GM3708_1347.
5. Indoleglycerol phosphate <=> L-Tryptophan. L-Serine + Indoleglycerol phosphate <=> L-Tryptophan + D-Glyceraldehyde 3-phosphate + H2O (R02722, EC 4.2.1.20). Catalysed by tryptophan synthase alpha chain: GM3708_2100; tryptophan synthase beta chain: GM3708_3036.

[Threonine biosynthesis, aspartate => homoserine => threonine (module M00018, complete in this genome)]
1. L-Aspartate <=> 4-Phospho-L-aspartate. Reaction R00480 (GM3708_2799), as in step 1 of module M00527.
2. 4-Phospho-L-aspartate <=> L-Aspartate 4-semialdehyde. Reaction R02291 (GM3708_878), as in step 2 of module M00527.
3. L-Aspartate 4-semialdehyde <=> L-Homoserine. L-Homoserine + NAD+ <=> L-Aspartate 4-semialdehyde + NADH + H+ (R01773, EC 1.1.1.3). Catalysed by homoserine dehydrogenase: GM3708_2761. Alternatively: L-Homoserine + NADP+ <=> L-Aspartate 4-semialdehyde + NADPH + H+ (R01775, EC 1.1.1.3). Catalysed by homoserine dehydrogenase: GM3708_2761.
4. L-Homoserine <=> O-Phospho-L-homoserine. ATP + L-Homoserine <=> ADP + O-Phospho-L-homoserine (R01771, EC 2.7.1.39). Catalysed by homoserine kinase: GM3708_617.
5. O-Phospho-L-homoserine <=> L-Threonine. O-Phospho-L-homoserine + H2O <=> L-Threonine + Orthophosphate (R01466, EC 4.2.3.1). Catalysed by threonine synthase: GM3708_3089, GM3708_3421.

[Ornithine-ammonia cycle (module M00978, complete in this genome)]
1. Ammonia <=> L-Glutamine. ATP + L-Glutamate + Ammonia <=> ADP + Orthophosphate + L-Glutamine (R00253, EC 6.3.1.2). Catalysed by glutamine synthetase: GM3708_1913, GM3708_2435.
2. L-Glutamine <=> Carbamoyl phosphate. 2 ATP + L-Glutamine + HCO3- + H2O <=> 2 ADP + Orthophosphate + L-Glutamate + Carbamoyl phosphate (R00575, EC 6.3.5.5). Catalysed by carbamoyl-phosphate synthase large subunit: GM3708_3397; carbamoyl-phosphate synthase small subunit: GM3708_1516.
3. Carbamoyl phosphate <=> L-Citrulline. Carbamoyl phosphate + L-Ornithine <=> Orthophosphate + L-Citrulline (R01398, EC 2.1.3.3). Catalysed by ornithine carbamoyltransferase: GM3708_1751.
4. L-Citrulline <=> N-(L-Arginino)succinate. ATP + L-Citrulline + L-Aspartate <=> AMP + Diphosphate + N-(L-Arginino)succinate (R01954, EC 6.3.4.5). Catalysed by argininosuccinate synthase: GM3708_3339.
5. N-(L-Arginino)succinate <=> L-Arginine. N-(L-Arginino)succinate <=> Fumarate + L-Arginine (R01086, EC 4.3.2.1). Catalysed by argininosuccinate lyase: GM3708_1104.
6. L-Arginine <=> CO2 + Ammonia. L-Arginine + 2 H2O <=> L-Ornithine + CO2 + 2 Ammonia (R13308, EC 3.5.3.27). Catalysed by arginine dihydrolase / ornithine cyclodeaminase: GM3708_2477.

[Leucine biosynthesis, 2-oxoisovalerate => 2-oxoisocaproate (module M00432, complete in this genome)]
1. 3-Methyl-2-oxobutanoic acid + Acetyl-CoA <=> alpha-Isopropylmalate. alpha-Isopropylmalate + CoA <=> Acetyl-CoA + 3-Methyl-2-oxobutanoic acid + H2O (R01213, EC 2.3.3.13). Catalysed by 2-isopropylmalate synthase: GM3708_1331, GM3708_2445.
2. alpha-Isopropylmalate <=> (2R,3S)-3-Isopropylmalate. alpha-Isopropylmalate <=> 2-Isopropylmaleate + H2O (R03968, EC 4.2.1.33). Catalysed by 3-isopropylmalate/(R)-2-methylmalate dehydratase large subunit: GM3708_1943; 3-isopropylmalate/(R)-2-methylmalate dehydratase small subunit: GM3708_1618. Then: (2R,3S)-3-Isopropylmalate <=> 2-Isopropylmaleate + H2O (R04001, EC 4.2.1.33). Catalysed by 3-isopropylmalate/(R)-2-methylmalate dehydratase large subunit: GM3708_1943; 3-isopropylmalate/(R)-2-methylmalate dehydratase small subunit: GM3708_1618.
3. (2R,3S)-3-Isopropylmalate => 4-Methyl-2-oxopentanoate. (2R,3S)-3-Isopropylmalate + NAD+ <=> (2S)-2-Isopropyl-3-oxosuccinate + NADH + H+ (R04426, EC 1.1.1.85). Catalysed by 3-isopropylmalate dehydrogenase: GM3708_2639. Then: 4-Methyl-2-oxopentanoate + CO2 <=> (2S)-2-Isopropyl-3-oxosuccinate (R01652). Non-enzymatic.

[dTDP-L-Rha biosynthesis, Glc-1P => dTDP-L-Rha (module M00793, complete in this genome)]
1. D-Glucose 1-phosphate <=> dTDP-glucose. dTTP + D-Glucose 1-phosphate <=> Diphosphate + dTDP-glucose (R02328, EC 2.7.7.24). Catalysed by glucose-1-phosphate thymidylyltransferase: GM3708_2582.
2. dTDP-glucose <=> dTDP-4-oxo-6-deoxy-D-glucose. dTDP-glucose <=> dTDP-4-oxo-6-deoxy-D-glucose + H2O (R06513, EC 4.2.1.46). Catalysed by dTDP-glucose 4,6-dehydratase: GM3708_2745.
3. dTDP-4-oxo-6-deoxy-D-glucose <=> dTDP-4-dehydro-beta-L-rhamnose (R06514, EC 5.1.3.13). Catalysed by dTDP-4-dehydrorhamnose 3,5-epimerase: GM3708_2584.
4. dTDP-4-dehydro-beta-L-rhamnose <=> dTDP-L-rhamnose. dTDP-L-rhamnose + NADP+ <=> dTDP-4-dehydro-beta-L-rhamnose + NADPH + H+ (R02777, EC 1.1.1.133). Catalysed by dTDP-4-dehydrorhamnose reductase: GM3708_2583.

[Zeaxanthin biosynthesis, lycopene => beta-carotene => zeaxanthin (module M01045, complete in this genome)]
1. Lycopene <=> gamma-Carotene (R05341, EC 5.5.1.19). Catalysed by lycopene cyclase CruA: GM3708_798; lycopene cyclase CruP: GM3708_2909.
2. gamma-Carotene <=> beta-Carotene (R03824, EC 5.5.1.19). Catalysed by lycopene cyclase CruA: GM3708_798; lycopene cyclase CruP: GM3708_2909.
3. beta-Carotene <=> beta-Cryptoxanthin. beta-Carotene + 2 Reduced ferredoxin + H+ + Oxygen <=> beta-Cryptoxanthin + 2 Oxidized ferredoxin + H2O (R07558, EC 1.14.13.-). Catalysed by beta-carotene hydroxylase: GM3708_2794.
4. beta-Cryptoxanthin <=> Zeaxanthin. beta-Cryptoxanthin + 2 Reduced ferredoxin + H+ + Oxygen <=> Zeaxanthin + 2 Oxidized ferredoxin + H2O (R07559, EC 1.14.13.-). Catalysed by beta-carotene hydroxylase: GM3708_2794.

[C10-C20 isoprenoid biosynthesis, bacteria (module M00364, complete in this genome)]
1. Dimethylallyl diphosphate + Isopentenyl diphosphate <=> Geranyl diphosphate. Dimethylallyl diphosphate + Isopentenyl diphosphate <=> Diphosphate + Geranyl diphosphate (R01658, EC 2.5.1.1). Catalysed by geranylgeranyl diphosphate synthase, type II: GM3708_2716.
2. Geranyl diphosphate + Isopentenyl diphosphate <=> trans,trans-Farnesyl diphosphate. Geranyl diphosphate + Isopentenyl diphosphate <=> Diphosphate + trans,trans-Farnesyl diphosphate (R02003, EC 2.5.1.10). Catalysed by geranylgeranyl diphosphate synthase, type II: GM3708_2716.
3. trans,trans-Farnesyl diphosphate + Isopentenyl diphosphate <=> Geranylgeranyl diphosphate. trans,trans-Farnesyl diphosphate + Isopentenyl diphosphate <=> Diphosphate + Geranylgeranyl diphosphate (R02061, EC 2.5.1.29). Catalysed by geranylgeranyl diphosphate synthase, type II: GM3708_2716.

[Cysteine biosynthesis, serine => cysteine (module M00021, complete in this genome)]
1. L-Serine <=> O-Acetyl-L-serine. L-Serine + Acetyl-CoA <=> O-Acetyl-L-serine + CoA (R00586, EC 2.3.1.30). Catalysed by serine O-acetyltransferase: GM3708_418.
2. O-Acetyl-L-serine + Hydrogen sulfide <=> L-Cysteine. O-Acetyl-L-serine + Hydrogen sulfide <=> L-Cysteine + Acetate (R00897, EC 2.5.1.47). Catalysed by cysteine synthase: GM3708_1623, GM3708_2683.

[Histidine biosynthesis, PRPP => histidine (module M00026, partly present)]
1. 5-Phospho-alpha-D-ribose 1-diphosphate <=> 1-(5-Phospho-D-ribosyl)-ATP. 1-(5-Phospho-D-ribosyl)-ATP + Diphosphate <=> ATP + 5-Phospho-alpha-D-ribose 1-diphosphate (R01071, EC 2.4.2.17). Catalysed by ATP phosphoribosyltransferase: GM3708_2597; ATP phosphoribosyltransferase regulatory subunit: GM3708_2765.
2. 1-(5-Phospho-D-ribosyl)-ATP <=> Phosphoribosyl-AMP. 1-(5-Phospho-D-ribosyl)-ATP + H2O <=> Phosphoribosyl-AMP + Diphosphate (R04035, EC 3.6.1.31). Catalysed by phosphoribosyl-AMP cyclohydrolase / phosphoribosyl-ATP pyrophosphohydrolase: GM3708_1969.
3. Phosphoribosyl-AMP <=> 5-(5-Phospho-D-ribosylaminoformimino)-1-(5-phosphoribosyl)-imidazole-4-carboxamide. Phosphoribosyl-AMP + H2O <=> 5-(5-Phospho-D-ribosylaminoformimino)-1-(5-phosphoribosyl)-imidazole-4-carboxamide (R04037, EC 3.5.4.19). Catalysed by phosphoribosyl-AMP cyclohydrolase / phosphoribosyl-ATP pyrophosphohydrolase: GM3708_1969.
4. 5-(5-Phospho-D-ribosylaminoformimino)-1-(5-phosphoribosyl)-imidazole-4-carboxamide <=> N-(5'-Phospho-D-1'-ribulosylformimino)-5-amino-1-(5''-phospho-D-ribosyl)-4-imidazolecarboxamide (R04640, EC 5.3.1.16). Catalysed by phosphoribosylformimino-5-aminoimidazole carboxamide ribotide isomerase: GM3708_600.
5. N-(5'-Phospho-D-1'-ribulosylformimino)-5-amino-1-(5''-phospho-D-ribosyl)-4-imidazolecarboxamide <=> D-erythro-1-(Imidazol-4-yl)glycerol 3-phosphate. N-(5'-Phospho-D-1'-ribulosylformimino)-5-amino-1-(5''-phospho-D-ribosyl)-4-imidazolecarboxamide + L-Glutamine <=> D-erythro-1-(Imidazol-4-yl)glycerol 3-phosphate + 1-(5'-Phosphoribosyl)-5-amino-4-imidazolecarboxamide + L-Glutamate (R04558, EC 4.3.2.10). Catalysed by imidazole glycerol-phosphate synthase subunit HisF: GM3708_60; imidazole glycerol-phosphate synthase subunit HisH: GM3708_1133.
6. D-erythro-1-(Imidazol-4-yl)glycerol 3-phosphate <=> 3-(Imidazol-4-yl)-2-oxopropyl phosphate. D-erythro-1-(Imidazol-4-yl)glycerol 3-phosphate <=> 3-(Imidazol-4-yl)-2-oxopropyl phosphate + H2O (R03457, EC 4.2.1.19). Catalysed by imidazoleglycerol-phosphate dehydratase: GM3708_3484.
7. 3-(Imidazol-4-yl)-2-oxopropyl phosphate <=> L-Histidinol phosphate. L-Histidinol phosphate + 2-Oxoglutarate <=> 3-(Imidazol-4-yl)-2-oxopropyl phosphate + L-Glutamate (R03243, EC 2.6.1.9). Catalysed by histidinol-phosphate aminotransferase: GM3708_3123.
8. L-Histidinol phosphate <=> L-Histidinol. Reaction R03013. No gene is listed for this step.
9. L-Histidinol <=> L-Histidinal. L-Histidinol + NAD+ <=> L-Histidinal + NADH + H+ (R03012, EC 1.1.1.23). Catalysed by histidinol dehydrogenase: GM3708_279.
10. L-Histidinal <=> L-Histidine. L-Histidinal + H2O + NAD+ <=> L-Histidine + NADH + H+ (R01163, EC 1.1.1.23). Catalysed by histidinol dehydrogenase: GM3708_279.

[Phylloquinone biosynthesis, chorismate (+ phytyl-PP) => phylloquinol (module M00932, partly present)]
1. Chorismate <=> Isochorismate (R01717, EC 5.4.4.2). Catalysed by menaquinone-specific isochorismate synthase: GM3708_3194.
2. Isochorismate <=> 2-Succinyl-5-enolpyruvyl-6-hydroxy-3-cyclohexene-1-carboxylate. Isochorismate + 2-Oxoglutarate <=> 2-Succinyl-5-enolpyruvyl-6-hydroxy-3-cyclohexene-1-carboxylate + CO2 (R08165, EC 2.2.1.9). Catalysed by 2-succinyl-5-enolpyruvyl-6-hydroxy-3-cyclohexene-1-carboxylate synthase: GM3708_1743.
3. 2-Succinyl-5-enolpyruvyl-6-hydroxy-3-cyclohexene-1-carboxylate <=> (1R,6R)-6-Hydroxy-2-succinylcyclohexa-2,4-diene-1-carboxylate. Reaction R08166. No gene is listed for this step.
4. (1R,6R)-6-Hydroxy-2-succinylcyclohexa-2,4-diene-1-carboxylate <=> 2-Succinylbenzoate. 2-Succinylbenzoate + H2O <=> (1R,6R)-6-Hydroxy-2-succinylcyclohexa-2,4-diene-1-carboxylate (R04031, EC 4.2.1.113). Catalysed by o-succinylbenzoate synthase: GM3708_950.
5. 2-Succinylbenzoate <=> 2-Succinylbenzoyl-CoA. ATP + 2-Succinylbenzoate + CoA <=> AMP + Diphosphate + 2-Succinylbenzoyl-CoA (R04030, EC 6.2.1.26). Catalysed by o-succinylbenzoate---CoA ligase: GM3708_1898.
6. 2-Succinylbenzoyl-CoA <=> 1,4-Dihydroxy-2-naphthoyl-CoA. 2-Succinylbenzoyl-CoA <=> 1,4-Dihydroxy-2-naphthoyl-CoA + H2O (R07263, EC 4.1.3.36). Catalysed by naphthoate synthase: GM3708_3281.
7. 1,4-Dihydroxy-2-naphthoyl-CoA <=> 1,4-Dihydroxy-2-naphthoate. 1,4-Dihydroxy-2-naphthoyl-CoA + H2O <=> 1,4-Dihydroxy-2-naphthoate + CoA (R07262, EC 3.1.2.28). Catalysed by 1,4-dihydroxy-2-naphthoyl-CoA hydrolase: GM3708_1378.
8. 1,4-Dihydroxy-2-naphthoate => 2-Carboxy-1,4-naphthoquinone. Reaction R12254. No gene is listed for this step.
9. 2-Carboxy-1,4-naphthoquinone + Phytyl diphosphate <=> 2-Phytyl-1,4-naphthoquinone. Phytyl diphosphate + 2-Carboxy-1,4-naphthoquinone <=> 2-Phytyl-1,4-naphthoquinone + Diphosphate + CO2 (R12255, EC 2.5.1.130). Catalysed by 2-carboxy-1,4-naphthoquinone phytyltransferase: GM3708_3193.
10. 2-Phytyl-1,4-naphthoquinone <=> Demethylphylloquinol. 2-Phytyl-1,4-naphthoquinone + NADPH + H+ <=> Demethylphylloquinol + NADP+ (R11061, EC 1.6.5.12). Catalysed by demethylphylloquinone reductase: GM3708_3185.
11. Demethylphylloquinol <=> Phylloquinol. Demethylphylloquinol + S-Adenosyl-L-methionine <=> Phylloquinol + S-Adenosyl-L-homocysteine (R04994, EC 2.1.1.329). Catalysed by demethylphylloquinol methyltransferase: GM3708_3178.

[Riboflavin biosynthesis, plants and bacteria, GTP => riboflavin/FMN/FAD (module M00125, partly present)]
1. GTP <=> 2,5-Diamino-6-(5-phospho-D-ribosylamino)pyrimidin-4(3H)-one. GTP + 4 H2O <=> Formate + 2,5-Diamino-6-(5-phospho-D-ribosylamino)pyrimidin-4(3H)-one + 2 Orthophosphate (R00425, EC 3.5.4.25). Catalysed by 3,4-dihydroxy 2-butanone 4-phosphate synthase / GTP cyclohydrolase II: GM3708_3236.
2. 2,5-Diamino-6-(5-phospho-D-ribosylamino)pyrimidin-4(3H)-one <=> 5-Amino-6-(5'-phosphoribosylamino)uracil. 2,5-Diamino-6-(5-phospho-D-ribosylamino)pyrimidin-4(3H)-one + H2O <=> 5-Amino-6-(5'-phosphoribosylamino)uracil + Ammonia (R03459, EC 3.5.4.26). Catalysed by diaminohydroxyphosphoribosylaminopyrimidine deaminase / 5-amino-6-(5-phosphoribosylamino)uracil reductase: GM3708_1199.
